pyruvate to cytochrome bd oxidase electron transfer in an organism or community that the file does not name
Subsystem of filtered-Reactions.tbl (DriesClose/Validation-PaRMMoSaHN), a genome-scale metabolic model of an organism or community that the file does not name. It holds 3 reactions and 4 genes.

1. cytochrome oxidase bd (ubiquinol-8: 2 protons) (periplasm), EC 7.1.1.7, 1.10.3.14
   2 H+ [cytosol] + 0.5 O2 [cytosol] + Ubiquinol-8 [cytosol] -> H2O [cytosol] + 2 H+ [extracellular space] + Ubiquinone-8 [cytosol]
   Genes: MAHDIM_04280 and MAHDIM_04285

2. pyruvic (cytochrome b1) dehydrogenase, EC 1.2.5.1, 1.2.2.2
   H2O + Pyruvate + Ubiquinone-8 -> CO2 + Acetate + Ubiquinol-8  (cytosol)
   Genes: MAHDIM_06895 or MAHDIM_11745

3. ubiquinol oxidase, EC 7.1.1.7, 1.10.3.14
   4 H+ [cytosol] + O2 [cytosol] + 2 Ubiquinol-8 [cytosol] -> 2 H2O [cytosol] + 4 H+ [extracellular space] + 2 Ubiquinone-8 [cytosol]
   Genes: MAHDIM_04280 and MAHDIM_04285